GCA_003269275.1 (dienerlab/2026_strain_course): butanol and isobutanol biosynthesis (engineered)
Organism: an organism or community that the file does not name
26 reactions and 8 genes.

1. pyruvate:thiamin diphosphate acetaldehydetransferase (decarboxylating), EC 2.2.1.6
   H+ + Pyruvate + TPP => CO2 + 2-Hydroxyethyl-ThPP  (cytosol)
   Genes: QLTS01000001_1_673 or QLTS01000012_1_50 or QLTS01000012_1_9

2. Ethanol:NAD+ oxidoreductase, EC 1.1.1.1
   NAD + Ethanol <=> H+ + NADH + Acetaldehyde  (cytosol)
   Genes: QLTS01000008_1_85

3. (2R,3S)-3-methylmalate:NAD+ oxidoreductase, EC 1.1.1.85
   NAD + D-erythro-3-Methylmalate => CO2 + NADH + 2-Oxobutyrate  (cytosol)
   Genes: QLTS01000001_1_674

4. Glycerol:NAD+ oxidoreductase, EC 1.1.1.-, 1.1.1.1, 1.1.1.21
   NAD + Glycerol <=> H+ + NADH + D-Glyceraldehyde  (cytosol)
   Genes: QLTS01000001_1_174 or QLTS01000008_1_85

5. Retinol:NAD+ oxidoreductase, EC 1.1.1.1
   NAD + Retinol <=> H+ + NADH + Retinal  (cytosol)
   Genes: QLTS01000008_1_85

6. (R)-Mevalonate:NAD+ oxidoreductase, EC 1.1.1.1
   NADH + Mevaldate => NAD + Mevalonic acid  (cytosol)
   Genes: QLTS01000008_1_85

7. Propane-1,3-diol:NAD+ 1-oxidoreductase, EC 1.1.1.1
   H+ + NADH + Propanal <=> NAD + Optal  (cytosol)
   Genes: QLTS01000008_1_85

8. Phenylethylalcohol:NAD+ oxidoreductase, EC 1.1.1.1
   NAD + 2-phenylethanol <=> H+ + NADH + alpha-Tolualdehyde  (cytosol)
   Genes: QLTS01000008_1_85

9. rxn02527, EC 1.1.1.-
   H+ + NADH + Butanal <=> NAD + n-Butanol  (cytosol)
   Genes: QLTS01000002_1_164 or QLTS01000007_1_100 or QLTS01000008_1_85

10. (3S)-3-Methyl-2-oxopentanoate carboxy-lyase, EC 4.1.1.72
   H+ + 3MOP => CO2 + 2-Methylbutanal  (cytosol)

11. 4-Hydroxyphenylethanol:NAD+ oxidoreductase, EC 1.1.1.1
   NAD + Tyrosol <=> H+ + NADH + 4-Hydroxyphenylacetaldehyde  (cytosol)
   Genes: QLTS01000008_1_85

12. 3-Isopropylmalate:NAD+ oxidoreductase, EC 1.1.1.85
   NAD + 3-Isopropylmalate <=> H+ + NADH + 2-isopropyl-3-oxosuccinate  (cytosol)
   Genes: QLTS01000001_1_674

13. rxn03282, EC 1.1.1.1
   NAD + 5beta-Cholestane-3alpha,7alpha,26-triol <=> H+ + NADH + 3alpha,7alpha-Dihydroxy-5beta-cholestan-26-al  (cytosol)
   Genes: QLTS01000008_1_85

14. 3,4-Dihydroxyphenylethyleneglycol:NAD+ oxidoreductase, EC 1.1.1.1
   NAD + 3,4-Dihydroxyphenylethyleneglycol <=> H+ + NADH + 3,4-Dihydroxymandelaldehyde  (cytosol)
   Genes: QLTS01000008_1_85

15. 3-Methylbutanol:NAD(P) oxidoreductase, EC 1.1.1.1
   NAD + Isoamyl alcohol <=> H+ + NADH + 3-Methylbutanal  (cytosol)
   Genes: QLTS01000008_1_85

16. 1-hydroxymethylnaphthalene:NAD+ oxidoreductase, EC 1.1.1.1
   NAD + 1-Naphthalenemethanol <=> H+ + NADH + 1-Naphthaldehyde  (cytosol)
   Genes: QLTS01000008_1_85

17. (2-naphthyl)methanol:NAD+ oxidoreductase, EC 1.1.1.1
   NAD + (2-Naphthyl)methanol <=> H+ + NADH + 2-Naphthaldehyde  (cytosol)
   Genes: QLTS01000008_1_85

18. Trichloroethanol:NAD+ oxidoreductase, EC 1.1.1.1
   H+ + NADH + Chloral hydrate => H2O + NAD + Trichloroethanol  (cytosol)
   Genes: QLTS01000008_1_85

19. 3-isopropylmalate dehydrogenase, EC 1.1.1.85
   NAD + 3-Isopropylmalate => CO2 + NADH + 4MOP  (cytosol)
   Genes: QLTS01000001_1_674

20. alcophosphamide:NAD+ oxidoreductase, EC 1.1.1.1
   H+ + NADH + Aldophosphamide <=> NAD + Alcophosphamide  (cytosol)
   Genes: QLTS01000008_1_85

21. 2-phenyl-1,3-propanediol monocarbamate:NAD+ oxidoreductase, EC 1.1.1.1
   NAD + 2-Phenyl-1,3-propanediol monocarbamate <=> H+ + NADH + 3-Carbamoyl-2-phenylpropionaldehyde  (cytosol)
   Genes: QLTS01000008_1_85

22. 4-hydroxy-5-phenyltetrahydro-1,3-oxazin-2-one:NAD+ oxidoreductase, EC 1.1.1.1
   NAD + 4-Hydroxy-5-phenyltetrahydro-1,3-oxazin-2-one <=> H+ + NADH + 5-Phenyl-1,3-oxazinane-2,4-dione  (cytosol)
   Genes: QLTS01000008_1_85

23. 3-Methyl-2-oxobutanoate decarboxylase, EC 4.1.1.72
   CO2 + 2-methylpropanal => H+ + 3-Methyl-2-oxobutanoate  (cytosol)

24. aldehyde dehydrogenase (isobutyl alcohol, NAD), EC 1.1.1.1
   H+ + NADH + 2-methylpropanal => NAD + Isobutyl alcohol  (cytosol)
   Genes: QLTS01000008_1_85

25. trans-3-Chloro-2-propene-1-ol:NAD+ oxidoreductase, EC 1.1.1.1
   NAD + trans-3-Chloro-2-propene-1-ol <=> H+ + NADH + 3-Chloroallyl aldehyde  (cytosol)
   Genes: QLTS01000008_1_85

26. cis-3-Chloro-2-propene-1-ol:NAD+ oxidoreductase, EC 1.1.1.1
   NAD + cis-3-Chloro-2-propene-1-ol <=> H+ + NADH + cis-3-Chloroallyl aldehyde  (cytosol)
   Genes: QLTS01000008_1_85

Genes: QLTS01000001_1_673, QLTS01000012_1_50, QLTS01000012_1_9, QLTS01000008_1_85, QLTS01000001_1_674, QLTS01000001_1_174, QLTS01000002_1_164, QLTS01000007_1_100